starch degradation V in Roseicyclus elongatus
Subsystem of Roseibacterium-elongatum (paromita98/RECONSTRUCTION-OF-GENOME-SCALE-METABOLIC-MODEL), a genome-scale metabolic model of Roseicyclus elongatus. It holds 12 reactions and 3 genes.

1. D-Ribose 1,5-phosphomutase (rxn00778_c0), EC 5.4.2.2, 2.7.5.1
   Ribose 1-phosphate <-> ribose-5-phosphate  (cytosol)
   Genes: NZ_CP004372_1_2192197_2190839 or NZ_CP004372_1_3513180_3512005

2. alpha-D-Hexose 1-phosphate 1,6-phosphomutase (rxn02379_c0), EC 5.4.2.2, 2.7.5.1
   alpha-D-Hexose 1-phosphate <-> alpha-D-Hexose 6-phosphate  (cytosol)
   Genes: NZ_CP004372_1_2192197_2190839

3. 1,4-alpha-D-Glucan:orthophosphate alpha-D-glucosyltransferase (rxn06096_c0), EC 2.4.1.1
   Phosphate + Starch -> Glucose-1-phosphate + Amylose  (cytosol)
   Genes: NZ_CP004372_1_2122445_2124262

4. alpha-D-Glucose 1-phosphate 1,6-phosphomutase (rxn00704_c0), EC 5.4.2.2, 2.7.5.1
   Glucose-1-phosphate <-> D-glucose-6-phosphate  (cytosol)
   Genes: NZ_CP004372_1_2192197_2190839

5. glycogen phosphorylase (rxn10363_c0), EC 2.4.1.1
   Phosphate + branching glycogen <-> Glucose-1-phosphate + glycogen(n-1)branch  (cytosol)
   Genes: NZ_CP004372_1_2122445_2124262

6. alpha-D-glucose 1,6-phosphomutase (rxn12204_c0), EC 5.4.2.2, 2.7.5.1
   Glucose-1-phosphate <-> beta-D-Glucose 6-phosphate  (cytosol)
   Genes: NZ_CP004372_1_2192197_2190839

7. Amylomaltase (maltotriose) (rxn08126_c0), EC 2.4.1.25, 2.4.1.3
   Maltose + Amylotriose <-> D-Glucose + Maltotetraose  (cytosol)

8. Amylomaltase (maltotetraose) (rxn08127_c0), EC 2.4.1.25, 2.4.1.3
   Maltose + Maltotetraose <-> D-Glucose + Maltopentaose  (cytosol)

9. Amylomaltase (maltopentaose) (rxn08128_c0), EC 2.4.1.25, 2.4.1.3
   Maltose + Maltopentaose <-> D-Glucose + Maltohexaose  (cytosol)

10. Amylomaltase (maltohexaose) (rxn08129_c0), EC 2.4.1.25, 2.4.1.3
   Maltose + Maltohexaose <-> D-Glucose + Maltoheptaose  (cytosol)

11. D-Ribose 1,5-phosphomutase (rxn15115_c0), EC 5.4.2.2, 2.7.5.1
   Ribose 1-phosphate <-> alpha-D-Ribose 5-phosphate  (cytosol)
   Genes: NZ_CP004372_1_2192197_2190839 or NZ_CP004372_1_3513180_3512005

12. R06185 (rxn15594_c0), EC 2.4.1.1
   Phosphate + Dextrin -> Glucose-1-phosphate + Amylose  (cytosol)
   Genes: NZ_CP004372_1_2122445_2124262

Genes: NZ_CP004372_1_2192197_2190839, NZ_CP004372_1_3513180_3512005, NZ_CP004372_1_2122445_2124262